# De Novo Triacylglycerol Biosynthesis TG(22:0/i-15:0/8:0) (PW163174)

Organism: Bos taurus
Category: Metabolic
Propagated by homology from PW037479

## Summary
A triglyceride (TG, triacylglycerol, TAG, or triacylglyceride) is an ester derived from glycerol and three fatty acids. Triglycerides are the main constituents of body fat in humans and other animals, as well as vegetable fat. They are also present in the blood to enable the bidirectional transference of adipose fat and blood glucose from the liver, and are a major component of human skin oils. (Wikipedia) De novo biosynthesis of triglycerides is also known as the phosphatidic acid pathway, and it is mainly associated with the liver and adipose tissue. All membrane-localized enzymes are coloured dark green in the image. First, dihydroxyacetone phosphate (or glycerone phosphate) from glycolysis is used by the cytosolic enzyme glycerol-3-phosphate dehydrogenase [NAD(+)] to synthesize sn-glycerol 3-phosphate. Second, the mitochondrial outer membrane enzyme glycerol-3-phosphate acyltransferase esterifies an acyl-group to the sn-1 position of sn-glycerol 3-phosphate to form 1-acyl-sn-glycerol 3-phosphate (lysophosphatidic acid or LPA). The next three steps are localized to the endoplasmic reticulum membrane. The enzyme 1-acyl-sn-glycerol-3-phosphate acyltransferase converts LPA into phosphatidic acid (1,2-diacyl-sn-glycerol 3-phosphate) by esterifying an acyl-group to the sn-2 position of the glycerol backbone. Next, magnesium-dependent phosphatidate phosphatase catalyzes the conversion of phosphatidic acid into diacylglycerol. Last, the enzyme diacylglycerol O-acyltransferase synthesizes triacylglycerol from diacylglycerol and a fatty acyl-CoA.

## Reactions among these elements
1. Dihydroxyacetone phosphate + NADH => Glycerol 3-phosphate + NAD; enzyme: Glycerol-3-phosphate dehydrogenase [NAD(+)], cytoplasmic (GPD1)
2. Docosanoyl-CoA + Glycerol 3-phosphate => Coenzyme A + LysoPA(22:0/0:0); enzyme: Glycerol-3-phosphate acyltransferase (GNPAT)
3. LysoPA(22:0/0:0) + Isopentadecanoyl-CoA => Coenzyme A + PA(22:0/i-15:0); enzyme: 1-Acyl-sn-glycerol-3-phosphate acyltransferase (AGPAT1)
4. PA(22:0/i-15:0) + Water => DG(22:0/i-15:0/0:0) + Phosphate; enzyme: Phosphatidate phosphatase
5. DG(22:0/i-15:0/0:0) + Octanoyl-CoA => TG(22:0/i-15:0/8:0) + Coenzyme A; enzyme: Diacylglycerol O-acyltransferase

## Proteins
Glycerol-3-phosphate dehydrogenase [NAD(+)], cytoplasmic (GPD1, Q5EA88)

## Metabolites
Coenzyme A; DG(22:0/i-15:0/0:0); Dihydroxyacetone phosphate; Docosanoyl-CoA; Glycerol 3-phosphate; Hydrogen Ion; Isopentadecanoyl-CoA; LysoPA(22:0/0:0); NAD; NADH; Octanoyl-CoA; PA(22:0/i-15:0); Phosphate; TG(22:0/i-15:0/8:0); Water